One subsystem of Path2Models BMID000000140704, a genome-scale metabolic model of Mycobacterium sp. (strain MCS): 1 reaction and 1 gene.
The model assigns no subsystems; reactions are grouped by the KEGG pathway of their KEGG reaction, so a group may be only a fragment of its pathway. Arrows are two-way because the pipeline did not curate directions.

- Dimethylallyl diphosphate + polynucleotide <=> diphosphate(3-) + tRNA containing 6-isopentenyladenosine in the intracellular. delta2-isopentenyl-diphosphate:tRNA isopentenyltransferase (EC 2.5.1.75, 2.5.1.8), encoded by Mmcs_2162.

Subsystem: Zeatin biosynthesis